AGORA 1.03 Clostridium hylemonae DSM 15053: genome-scale metabolic model of Clostridium hylemonae DSM 15053
AGORA reconstructs the metabolism of human gut microbes semi-automatically (Magnusdottir et al. 2017, PMID 27893703).

The model has 1196 reactions, 1086 metabolites and 909 genes. Metabolites by compartment: cytosol 956, extracellular space 130.

Subsystems (reactions, genes):
- Glycerophospholipid metabolism: 165, 29
- Transport, extracellular: 141, 157
- Exchange/demand reaction: 141, 115
- Fatty acid synthesis: 94, 10
- Nucleotide interconversion: 58, 35
- Cell wall biosynthesis: 35, 18
- Bile acid metabolism: 32, 11
- Vitamin B12 metabolism: 31, 18
- Glycolysis/gluconeogenesis: 27, 45
- Valine, leucine, and isoleucine metabolism: 24, 15
- Pentose phosphate pathway: 23, 62
- Glycine, serine, alanine, and threonine metabolism: 22, 37
- Starch and sucrose metabolism: 21, 12
- Arginine and proline metabolism: 19, 38
- Peptide metabolism: 18, 7
- NAD metabolism: 18, 13
- Pyruvate metabolism: 17, 50
- Purine catabolism: 16, 16
- Pyrimidine synthesis: 15, 20
- Aminosugar metabolism: 13, 16
- Terpenoid backbone biosynthesis: 13, 11
- Folate metabolism: 13, 10
- Methionine and cysteine metabolism: 12, 13
- Histidine metabolism: 12, 12
- Pyrimidine catabolism: 12, 9
- Purine synthesis: 11, 12
- Phenylalanine metabolism: 11, 12
- Lysine metabolism: 10, 12
- Alanine and aspartate metabolism: 10, 16
- Glyoxylate and dicarboxylate metabolism: 10, 10
- Thiamine metabolism: 9, 15
- Reactions with no subsystem: 9, 12
- Vitamin B6 metabolism: 8, 7
- CoA synthesis: 8, 6
- Galactose metabolism: 8, 10
- Fructose and mannose metabolism: 8, 21
- Butanoate metabolism: 7, 3
- Pentose and glucuronate interconversions: 7, 9
- Glutamate metabolism: 7, 11
- Plant polysaccharide degradation: 6, 3
- Urea cycle: 5, 8
- Heme synthesis: 5, 3
- Citric acid cycle: 5, 7
- Unassigned: 5, 5
- Ubiquinone and other terpenoid-quinone biosynthesis: 4, 3
- Vitamin B2 metabolism: 4, 7
- Lipopolysaccharide biosynthesis: 4, 4
- Tryptophan metabolism: 3, 2
- Nucleotide salvage pathway: 3, 2
- Cholesterol metabolism: 3, 3
- Propanoate metabolism: 3, 10
- Tyrosine metabolism: 3, 2
- beta-Alanine metabolism: 2, 1
- Fatty acid oxidation: 2, 3
- Biotin metabolism: 2, 3
- tRNA Charging: 2, 1
- Stickland reaction: 2, 0
- Others: 2, 1
- ROS detoxification: 2, 5
- Methane metabolism: 1, 2
- Tropane, piperidine and pyridine alkaloid biosynthesis: 1, 0
- Glutathione metabolism: 1, 7
- Nitrogen metabolism: 1, 0
- Benzoate degradation: 1, 3
- Miscellaneous: 1, 0
- Inositol phosphate metabolism: 1, 1
- Squalene and cholesterol synthesis: 1, 1
- Naphthalene degradation: 1, 1
- Oxidative phosphorylation: 1, 1
- Lipoate metabolism: 1, 2
- Biosynthesis of siderophore group nonribosomal peptides: 1, 1
- Selenoamino acid metabolism: 1, 1
- Sulfur metabolism: 1, 3

Biomass reaction biomass525: 0.0078094 acyl carrier protein + 0.092476 Peptidoglycan polymer (n subunits) + 0.50006 L-alanine + 0.0078094 S-Adenosyl-L-methionine + 0.28827 L-argininium(1+) + 0.23468 L-asparagine + 0.23468 L-aspartate(1-) + 40.1701 ATP + 0.0078094 calcium(2+) + 0.0078094 Chloride + 0.0078094 Coenzyme A + 0.0078094 Co2+ + 0.12988 CTP + 0.0078094 Cu2+ + 0.08898 L-cysteine + 0.011747 dATP + 0.011747 dCTP + 0.011747 dGTP + DNA replication + 0.011747 dTTP + 0.0078094 Flavin adenine dinucleotide oxidized + 0.0078094 Fe2+ + 0.0078094 Fe3+ + 0.25601 L-glutamine + 0.25601 L-glutamate(1-) + 0.5958 Glycine + 0.2091 GTP + 34.7965 Water + 0.092623 L-histidine + 0.28255 L-isoleucine + 0.0078094 potassium + 0.43866 L-leucine + 0.33355 L-lysinium(1+) + 0.14934 L-methionine + 0.0078094 magnesium + 0.0078094 Mn2+ + 0.0078094 Nicotinamide adenine dinucleotide + 0.0078094 Nicotinamide adenine dinucleotide phosphate + 0.18056 L-phenylalanine + 0.21543 L-proline + Protein biosynthesis + 0.0078094 Pyridoxal 5-phosphate + 0.0078094 Riboflavin + RNA transcription + 0.2097 L-serine + 0.0078094 sulfate + 0.24665 L-threonine + 0.055157 L-tryptophan + 0.13425 L-tyrosine + 0.092476 Undecaprenyl diphosphate + 0.14027 UTP + 0.4116 L-valine + 0.0078094 Zinc => 0.092476 Peptidoglycan polymer (n-1 subunits) + 40 ADP + 0.0078094 apoprotein + Produced biomass + 40 proton + 39.9922 hydrogenphosphate + 0.6024 Diphosphate